Glycine and Serine Metabolism in Lactobacillus helveticus CAUH18
Subsystem of EMBL GEMs Lactobacillus helveticus CAUH18, a genome-scale metabolic model of Lactobacillus helveticus CAUH18. It holds 6 reactions and 6 genes.
The model file names no subsystems; reactions are grouped by the subsystem or pathway that their identifiers have in BiGG, VMH, KEGG or MetaCyc, so a group may be only a fragment of its pathway.

- Nicotinamide adenine dinucleotide phosphate + D-Serine <-> 2-Aminomalonate semialdehyde + H+ + Nicotinamide adenine dinucleotide phosphate - reduced in the cytosol. D-serine dehydrogenase, encoded by WP_014563717.1.
- Nicotinamide adenine dinucleotide phosphate + L-Serine <-> 2-Aminomalonate semialdehyde + H+ + Nicotinamide adenine dinucleotide phosphate - reduced in the cytosol. L-serine dehydrogenase (EC 1.1.1.276), encoded by WP_014563717.1.
- L-Serine + 5,6,7,8-Tetrahydrofolate <-> Glycine + H2O + 5,10-Methylenetetrahydrofolate in the cytosol. Glycine hydroxymethyltransferase, reversible (EC 2.1.2.1), encoded by WP_014562966.1.
- Acetyl-CoA + Glycine <-> L-2-Amino-3-oxobutanoate + Coenzyme A in the cytosol. Glycine C-acetyltransferase (EC 2.3.1.37), no gene assigned.
- ATP + (R)-Glycerate -> D-Glycerate 2-phosphate + ADP + H+ in the cytosol. Glycerate kinase (EC 2.7.1.31), encoded by WP_012211646.1.
- L-Serine -> Ammonium + Pyruvate in the cytosol. L-serine deaminase (EC 4.3.1.19), encoded by (WP_054607286.1 and WP_054607287.1) or (WP_054607287.1 and WP_054607290.1).

Genes: WP_014563717.1, WP_014562966.1, WP_012211646.1, WP_054607286.1, WP_054607287.1, WP_054607290.1